One subsystem of KBase model GCF_000091125.1, a genome-scale metabolic model of Sphingobium indicum UT26S: 6 reactions and 12 genes.
The model file names no subsystems; reactions are grouped by the subsystem or pathway that their identifiers have in BiGG, VMH, KEGG or MetaCyc, so a group may be only a fragment of its pathway.

1. gamma-L-Glutamyl-L-cysteine:glycine ligase (ADP-forming), EC 6.3.2.3
   ATP + Glycine + gamma-Glutamylcysteine → ADP + Phosphate + GSH + H+  (cytosol)
   Genes: gshB
   KEGG R00497

2. Glutathione:hydrogen-peroxide oxidoreductase, EC 1.11.1.9
   H2O2 + 2 GSH → 2 H2O + Oxidized glutathione  (cytosol)
   Genes: SJA_RS10925
   KEGG R00274

3. glutathione:NADP+ oxidoreductase, EC 1.6.4.2, 1.8.1.7
   NADP + 2 GSH ⇌ NADPH + H+ + Oxidized glutathione  (cytosol)
   Genes: gorA and gorA and gor
   KEGG R00115

4. glutathione gamma-glutamylaminopeptidase, EC 2.3.2.2, 3.4.19.13
   H2O + GSH ⇌ L-Glutamate + Cys-Gly  (cytosol)
   Genes: SJA_RS17545 and ggt and SJA_RS17555
   KEGG R00494

5. L-Glutamate:L-cysteine gamma-ligase (ADP-forming), EC 6.3.2.2
   ATP + L-Glutamate + L-Cysteine → ADP + Phosphate + H+ + gamma-Glutamylcysteine  (cytosol)
   Genes: SJA_RS00485
   KEGG R00894

6. L-cysteinylglycine dipeptidase, EC 3.4.11.1, 3.4.11.2, 3.4.11.23
   H2O + Cys-Gly ⇌ Glycine + L-Cysteine  (cytosol)
   Genes: map or SJA_RS12120 or pepN or SJA_RS05940
   KEGG R00899

Subsystem: Glutathione metabolism